One subsystem of AGORA2 Salmonella enterica subsp enterica serovar Heidelberg str SL486, a genome-scale metabolic model of Salmonella enterica subsp enterica serovar Heidelberg str SL486, version 2.01: 19 reactions and 29 genes.

1. ATP phosphoribosyltransferase, EC 2.4.2.17
   ATP + 5-Phospho-alpha-D-ribose 1-diphosphate → Diphosphate + 1-(5-Phosphoribosyl)-ATP  (cytosol)
   Genes: SEHB_RS09205 or WP_000886603.1

2. phosphoribosyl-ATP pyrophosphatase, EC 3.6.1.31
   H2O + 1-(5-Phosphoribosyl)-ATP → H+ + Diphosphate + 1-(5-Phosphoribosyl)-AMP  (cytosol)
   Genes: SEHB_RS09240 and SEHB_RS09240

3. phosphoribosyl-AMP cyclohydrolase, EC 3.5.4.19
   H2O + 1-(5-Phosphoribosyl)-AMP → 1-(5-Phosphoribosyl)-5-[(5-phosphoribosylamino)methylideneamino]imidazole-4-carboxamide  (cytosol)
   Genes: SEHB_RS09240 and SEHB_RS09240

4. 1-(5-phosphoribosyl)-5-[(5-phosphoribosylamino)methylideneamino)imidazole-4-carboxamide isomerase, EC 5.3.1.16
   1-(5-Phosphoribosyl)-5-[(5-phosphoribosylamino)methylideneamino]imidazole-4-carboxamide ⇌ 5-[(5-phospho-1-deoxyribulos-1-ylamino)methylideneamino]-1-(5-phosphoribosyl)imidazole-4-carboxamide  (cytosol)
   Genes: SEHB_RS09230

5. Imidazole-glycerol-3-phosphate synthase, EC 2.4.2.-
   L-glutamine + 5-[(5-phospho-1-deoxyribulos-1-ylamino)methylideneamino]-1-(5-phosphoribosyl)imidazole-4-carboxamide → 5-Amino-1-(5-Phospho-D-ribosyl)imidazole-4-carboxamide + D-erythro-1-(Imidazol-4-yl)glycerol 3-phosphate + L-glutamate + H+  (cytosol)
   Genes: SEHB_RS09225 and (WP_000880125.1 or SEHB_RS09235)

6. imidazoleglycerol-phosphate dehydratase, EC 4.2.1.19
   D-erythro-1-(Imidazol-4-yl)glycerol 3-phosphate → H2O + 3-(Imidazol-4-yl)-2-oxopropyl phosphate  (cytosol)
   Genes: SEHB_RS09220

7. Histidinol-phosphate aminotransferase (EC 2.6.1.9)
   2-Oxoglutarate + L-Histidinol phosphate ⇌ L-glutamate + 3-(Imidazol-4-yl)-2-oxopropyl phosphate  (cytosol)
   Genes: (WP_000102712.1 or SEHB_RS09215) and unknown gene

8. histidinol-phosphatase, EC 3.1.3.15
   H2O + L-Histidinol phosphate → L-Histidinol + phosphate  (cytosol)
   Genes: SEHB_RS09220

9. histidinol dehydrogenase, EC 1.1.1.23
   H2O + L-Histidinol + 2 NAD+ → 3 H+ + L-histidine + 2 NADH  (cytosol)
   Genes: WP_000009626.1 or SEHB_RS09210

10. Histidase, EC 4.3.1.3
   L-histidine → Ammonium + Urocanate  (cytosol)
   Genes: SEHB_RS02995 or WP_001095241.1

11. Urocanase, EC 4.2.1.49
   H2O + Urocanate → 4-Imidazolone-5-propanoate  (cytosol)
   Genes: SEHB_RS02990 or WP_001115217.1

12. Imidazolonepropionase, EC 3.5.2.7
   4-Imidazolone-5-propanoate + H2O → N-Formimidoyl-L-glutamate + H+  (cytosol)
   Genes: WP_001249473.1 or SEHB_RS02975

13. formimidoylglutamase, EC 3.5.3.8
   N-Formimidoyl-L-glutamate + H2O + H+ → Formamide + L-glutamate  (cytosol)
   Genes: SEHB_RS02980 or SEHB_RS21960

14. Histidine Decarboxylase, EC 4.1.1.22, 4.1.1.28
   H+ + L-histidine → CO2 + Histamine  (cytosol)
   Genes: SEHB_RS17635 or WP_001005548.1

15. L-histidinol:NAD+ oxidoreductase
   L-Histidinol + NAD+ ⇌ H+ + L-Histidinal + NADH  (cytosol)
   Genes: (SEHB_RS09210 or WP_000009626.1) or (WP_000009626.1 or SEHB_RS09210)

16. L-histidinal:NAD+ oxidoreductase
   H2O + L-Histidinal + NAD+ → 2 H+ + L-histidine + NADH  (cytosol)
   Genes: (SEHB_RS09210 or WP_000009626.1) or (WP_000009626.1 or SEHB_RS09210)

17. Imidazole Acetaldeyde Dehydrogenase, EC 1.2.1.3
   H2O + imidazole-4-acetaldehyde + NAD+ → 2 H+ + imidazol-4-ylacetate + NADH  (cytosol)
   Genes: WP_000183988.1 or WP_001097680.1 or SEHB_RS12625 or WP_000153505.1

18. iad[c] amidohydrolase, EC 3.5.1.4
   H2O + Indole-3-acetamide → indole-3-acetate + Ammonium  (cytosol)
   Genes: SEHB_RS02180 or SEHB_RS00290

19. N-Formyl-L-aspartate amidohydrolase
   H2O + N-Formyl-L-aspartate ⇌ L-aspartate + Formate  (cytosol)
   Genes: SEHB_RS18760

Genes: SEHB_RS09205, WP_000886603.1, SEHB_RS02980, SEHB_RS21960, SEHB_RS02995, WP_001095241.1, SEHB_RS17635, WP_001005548.1, WP_000009626.1, SEHB_RS09210, SEHB_RS09220, WP_000102712.1, SEHB_RS09215, SEHB_RS09225, WP_000880125.1, SEHB_RS09235, WP_000183988.1, WP_001097680.1, SEHB_RS12625, WP_000153505.1, SEHB_RS02180, SEHB_RS00290, WP_001249473.1, SEHB_RS02975, SEHB_RS18760, SEHB_RS09240, SEHB_RS09230, SEHB_RS02990, WP_001115217.1

Subsystem: Histidine metabolism